One subsystem of Andres (Talon-Jost/SynCom), a genome-scale metabolic model of an organism or community that the file does not name: 24 reactions and 21 genes.

reaction | equation | compartment | EC | gene rule | PMID
2-Chloro-2,5-dihydro-5-oxofuran-2-acetate lyase (decyclizing) | 2-Chloro-5-oxo-2,5-dihydrofuran-2-acetate ⇌ H+ + 3-Chloro-cis,cis-muconate | cytosol | 5.5.1.7 | gnl_DSMZ_unitig_0_quiver_consensus_4489584_4488469 | -
rxn06910 | 3-Chloro-cis,cis-muconate ⇌ 4-Carboxymethylenebut-2-en-4-olide + Cl- | cytosol | 5.5.1.7 | gnl_DSMZ_unitig_0_quiver_consensus_4489584_4488469 | -
rxn03693 | Cl- + trans-2-Chlorodienelactone ⇌ 2,5-Dichloro-cis,cis-muconate | cytosol | 5.5.1.7 | gnl_DSMZ_unitig_0_quiver_consensus_4489584_4488469 | -
2-chloro-2,5-dihydro-5-oxofuran-2-acetate lyase | 2,3,5-Trichloro-cis,cis-muconate ⇌ Cl- + 2,5-Dichloro-carboxymethylenebut-2-en-4-olide | cytosol | 5.5.1.7 | gnl_DSMZ_unitig_0_quiver_consensus_4489584_4488469 | -
2-chloro-2,5-dihydro-5-oxofuran-2-acetate lyase (decyclizing) | 2-Chloro-cis,cis-muconate ⇌ Cl- + trans-4-Carboxymethylenebut-2-en-4-olide | cytosol | 5.5.1.7 | gnl_DSMZ_unitig_0_quiver_consensus_4489584_4488469 | -
2,3,5-trichlorodienelactone lyase (decyclizing) | Tetrachloro-cis,cis-muconate ⇌ Cl- + 2,3,5-Trichlorodienelactone | cytosol | 5.5.1.7 | gnl_DSMZ_unitig_0_quiver_consensus_4489584_4488469 | -
chloromuconate cycloisomerase | 3,5-Dichloro-2-methylmuconolactone ⇌ H+ + Cl- + 3-Chloro-2-methyldienelactone | cytosol | 5.5.1.7 | gnl_DSMZ_unitig_0_quiver_consensus_4489584_4488469 | -
chloromuconate cycloisomerase | 3,5-Dichloro-2-methylmuconate ⇌ Cl- + 2-Chloro-5-methyl-cis-dienelactone | cytosol | 5.5.1.7 | gnl_DSMZ_unitig_0_quiver_consensus_4489584_4488469 | -
dienelactone hydrolase | H2O + 2-Chloro-5-methyl-cis-dienelactone → H+ + 2-Chloro-5-methylmaleylacetate | cytosol | 3.1.1.45 | - | -
dienelactone hydrolase | H2O + 3-Chloro-2-methyldienelactone → H+ + 3-Chloro-2-methylmaleylacetate | cytosol | 3.1.1.45 | - | -
2,3,5-trichlorodienelactone lactonohydrolase | H2O + 2,3,5-Trichlorodienelactone → H+ + 2,3,5-Trichloromaleylacetate | cytosol | 3.1.1.45 | - | -
4-carboxymethylenebut-2-en-4-olide lactonohydrolase | H2O + trans-4-Carboxymethylenebut-2-en-4-olide → H+ + Maleylacetate | cytosol | 3.1.1.45 | - | -
3-oxoadipate:NAD+ oxidoreductase | H+ + NADH + Maleylacetate → NAD + 3-Oxoadipate | cytosol | 1.3.1.32 | gnl_DSMZ_unitig_0_quiver_consensus_1266793_1265372 or gnl_DSMZ_unitig_0_quiver_consensus_1271623_1270190 or gnl_DSMZ_unitig_0_quiver_consensus_2336076_2337554 or gnl_DSMZ_unitig_0_quiver_consensus_240754_242169 or gnl_DSMZ_unitig_0_quiver_consensus_2675802_2677316 or gnl_DSMZ_unitig_0_quiver_consensus_3129301_3130752 or gnl_DSMZ_unitig_0_quiver_consensus_3474543_3475964 or gnl_DSMZ_unitig_0_quiver_consensus_3929091_3930542 or gnl_DSMZ_unitig_0_quiver_consensus_398718_397255 or gnl_DSMZ_unitig_0_quiver_consensus_4062040_4060589 or gnl_DSMZ_unitig_0_quiver_consensus_4098407_4096932 or gnl_DSMZ_unitig_0_quiver_consensus_4192404_4190944 or gnl_DSMZ_unitig_0_quiver_consensus_4339104_4340543 or gnl_DSMZ_unitig_0_quiver_consensus_4456542_4457891 or gnl_DSMZ_unitig_0_quiver_consensus_5575893_5574460 or gnl_DSMZ_unitig_0_quiver_consensus_5932829_5931387 or gnl_DSMZ_unitig_0_quiver_consensus_6231957_6233459 or gnl_DSMZ_unitig_0_quiver_consensus_6529508_6530965 or gnl_DSMZ_unitig_0_quiver_consensus_6859512_6858040 or gnl_DSMZ_unitig_0_quiver_consensus_839533_840981 | -
3-oxoadipate:NADP+ oxidoreductase | H+ + NADPH + Maleylacetate → NADP + 3-Oxoadipate | cytosol | 1.3.1.32 | gnl_DSMZ_unitig_0_quiver_consensus_1266793_1265372 or gnl_DSMZ_unitig_0_quiver_consensus_1271623_1270190 or gnl_DSMZ_unitig_0_quiver_consensus_2336076_2337554 or gnl_DSMZ_unitig_0_quiver_consensus_240754_242169 or gnl_DSMZ_unitig_0_quiver_consensus_2675802_2677316 or gnl_DSMZ_unitig_0_quiver_consensus_3129301_3130752 or gnl_DSMZ_unitig_0_quiver_consensus_3474543_3475964 or gnl_DSMZ_unitig_0_quiver_consensus_3929091_3930542 or gnl_DSMZ_unitig_0_quiver_consensus_398718_397255 or gnl_DSMZ_unitig_0_quiver_consensus_4062040_4060589 or gnl_DSMZ_unitig_0_quiver_consensus_4098407_4096932 or gnl_DSMZ_unitig_0_quiver_consensus_4192404_4190944 or gnl_DSMZ_unitig_0_quiver_consensus_4339104_4340543 or gnl_DSMZ_unitig_0_quiver_consensus_4456542_4457891 or gnl_DSMZ_unitig_0_quiver_consensus_5575893_5574460 or gnl_DSMZ_unitig_0_quiver_consensus_5932829_5931387 or gnl_DSMZ_unitig_0_quiver_consensus_6231957_6233459 or gnl_DSMZ_unitig_0_quiver_consensus_6529508_6530965 or gnl_DSMZ_unitig_0_quiver_consensus_6859512_6858040 or gnl_DSMZ_unitig_0_quiver_consensus_839533_840981 | -
5-fluoromuconolactone lactonohydrolase | H2O + 5-Fluoromuconolactone ⇌ 2 H+ + Maleylacetate + F- | cytosol | 3.1.1.45 | - | -
4-fluoromuconolactone lactonohydrolase | H2O + 4-Fluoromuconolactone ⇌ 2 H+ + Maleylacetate + F- | cytosol | 3.1.1.45 | - | -
4-carboxymethylenebut-2-en-4-olide lactonohydrolase | H2O + 2,5-Dichloro-carboxymethylenebut-2-en-4-olide → H+ + 2,5-Dichloro-4-oxohex-2-enedioate | cytosol | 3.1.1.45 | - | -
4-Carboxymethylenebut-2-en-4-olide lactonohydrolase | H2O + 4-Carboxymethylenebut-2-en-4-olide → H+ + Maleylacetate | cytosol | 3.1.1.45 | - | -
4-Methylmuconolactone lyase (decyclizing) | 4-Methylmuconolactone ⇌ H+ + 3-Methyl-cis,cis-muconate | cytosol | 5.5.1.1 | gnl_DSMZ_unitig_0_quiver_consensus_4489584_4488469 | -
Protoanemonin lactonohydrolase | H2O + Protoanemonin → H+ + cis-Acetylacrylate | cytosol | 3.1.1.45 | - | -
rxn03801 | H2O + cis-2-Chlorodienelactone → H+ + 2-Chloromaleylacetate | cytosol | 3.1.1.45 | - | -
5-fluoromuconolactone lyase (decyclizing) | H+ + 2-Fluoro-cis,cis-muconate → 5-Fluoromuconolactone | cytosol | 5.5.1.7 | gnl_DSMZ_unitig_0_quiver_consensus_4489584_4488469 | -
chloromuconate chloromuconate | H+ + 3,5-Dichloro-2-methylmuconate ⇌ 3,5-Dichloro-2-methylmuconolactone | cytosol | 5.5.1.7 | gnl_DSMZ_unitig_0_quiver_consensus_4489584_4488469 | -
maleylacetate reductase | H+ + NADH + 5-Methylmaleylacetate → NAD + 2-Methyl-3-oxoadipate | cytosol | 1.3.1.32 | gnl_DSMZ_unitig_0_quiver_consensus_1266793_1265372 or gnl_DSMZ_unitig_0_quiver_consensus_1271623_1270190 or gnl_DSMZ_unitig_0_quiver_consensus_2336076_2337554 or gnl_DSMZ_unitig_0_quiver_consensus_240754_242169 or gnl_DSMZ_unitig_0_quiver_consensus_2675802_2677316 or gnl_DSMZ_unitig_0_quiver_consensus_3129301_3130752 or gnl_DSMZ_unitig_0_quiver_consensus_3474543_3475964 or gnl_DSMZ_unitig_0_quiver_consensus_3929091_3930542 or gnl_DSMZ_unitig_0_quiver_consensus_398718_397255 or gnl_DSMZ_unitig_0_quiver_consensus_4062040_4060589 or gnl_DSMZ_unitig_0_quiver_consensus_4098407_4096932 or gnl_DSMZ_unitig_0_quiver_consensus_4192404_4190944 or gnl_DSMZ_unitig_0_quiver_consensus_4339104_4340543 or gnl_DSMZ_unitig_0_quiver_consensus_4456542_4457891 or gnl_DSMZ_unitig_0_quiver_consensus_5575893_5574460 or gnl_DSMZ_unitig_0_quiver_consensus_5932829_5931387 or gnl_DSMZ_unitig_0_quiver_consensus_6231957_6233459 or gnl_DSMZ_unitig_0_quiver_consensus_6529508_6530965 or gnl_DSMZ_unitig_0_quiver_consensus_6859512_6858040 or gnl_DSMZ_unitig_0_quiver_consensus_839533_840981 | -

Genes: gnl_DSMZ_unitig_0_quiver_consensus_1266793_1265372, gnl_DSMZ_unitig_0_quiver_consensus_1271623_1270190, gnl_DSMZ_unitig_0_quiver_consensus_2336076_2337554, gnl_DSMZ_unitig_0_quiver_consensus_240754_242169, gnl_DSMZ_unitig_0_quiver_consensus_2675802_2677316, gnl_DSMZ_unitig_0_quiver_consensus_3129301_3130752, gnl_DSMZ_unitig_0_quiver_consensus_3474543_3475964, gnl_DSMZ_unitig_0_quiver_consensus_3929091_3930542, gnl_DSMZ_unitig_0_quiver_consensus_398718_397255, gnl_DSMZ_unitig_0_quiver_consensus_4062040_4060589, gnl_DSMZ_unitig_0_quiver_consensus_4098407_4096932, gnl_DSMZ_unitig_0_quiver_consensus_4192404_4190944, gnl_DSMZ_unitig_0_quiver_consensus_4339104_4340543, gnl_DSMZ_unitig_0_quiver_consensus_4456542_4457891, gnl_DSMZ_unitig_0_quiver_consensus_5575893_5574460, gnl_DSMZ_unitig_0_quiver_consensus_5932829_5931387, gnl_DSMZ_unitig_0_quiver_consensus_6231957_6233459, gnl_DSMZ_unitig_0_quiver_consensus_6529508_6530965, gnl_DSMZ_unitig_0_quiver_consensus_6859512_6858040, gnl_DSMZ_unitig_0_quiver_consensus_839533_840981, gnl_DSMZ_unitig_0_quiver_consensus_4489584_4488469

Subsystem: 4,5-dichlorocatechol degradation